Pseudomonas_aeruginosa_T6313_SEED_model (liaochen1988/Source_code_for_Pseudomonas_Metabolomics_Paper): Glycerolipid metabolism
Organism: Pseudomonas aeruginosa
4 reactions and 18 genes.
The model file names no subsystems; reactions are grouped by the subsystem or pathway that their identifiers have in BiGG, VMH, KEGG or MetaCyc, so a group may be only a fragment of its pathway.

1. ATP:glycerol 3-phosphotransferase, EC 2.7.1.30
   ATP + Glycerol <=> ADP + H+ + Glycerol-3-phosphate  (cytosol_0)
   Genes: fig|287.6629.peg.1539 or fig|287.6629.peg.1536 or fig|287.6629.peg.2120

2. Glycerol:NAD+ oxidoreductase, EC 1.1.1.-, 1.1.1.1, 1.1.1.21
   NAD + Glycerol <=> NADH + H+ + D-Glyceraldehyde  (cytosol_0)
   Genes: fig|287.6629.peg.3170 or fig|287.6629.peg.6414 or fig|287.6629.peg.3586 or fig|287.6629.peg.4569 or fig|287.6629.peg.3458 or fig|287.6629.peg.6164

3. D-Glyceraldehyde:NAD+ oxidoreductase, EC 1.2.1.3
   H2O + NAD + D-Glyceraldehyde => NADH + 2 H+ + Glycerate  (cytosol_0)
   Genes: fig|287.6629.peg.3451 or fig|287.6629.peg.887 or fig|287.6629.peg.240 or fig|287.6629.peg.1620 or fig|287.6629.peg.445 or fig|287.6629.peg.1058 or fig|287.6629.peg.6295 or fig|287.6629.peg.3594

4. propane-1,3-diol:NAD+ 1-oxidoreductase, EC 1.1.1.202
   NAD + 1,3-Propanediol <=> NADH + H+ + 3-Hydroxypropanal  (cytosol_0)
   Genes: fig|287.6629.peg.3338 or fig|287.6629.peg.3338

Genes: fig|287.6629.peg.1539, fig|287.6629.peg.1536, fig|287.6629.peg.2120, fig|287.6629.peg.3170, fig|287.6629.peg.6414, fig|287.6629.peg.3586, fig|287.6629.peg.4569, fig|287.6629.peg.3458, fig|287.6629.peg.6164, fig|287.6629.peg.3338, fig|287.6629.peg.3451, fig|287.6629.peg.887, fig|287.6629.peg.240, fig|287.6629.peg.1620, fig|287.6629.peg.445, fig|287.6629.peg.1058, fig|287.6629.peg.6295, fig|287.6629.peg.3594